Vitamin B6 metabolism in Marivirga tractuosa (strain ATCC 23168 / DSM 4126 / NBRC 15989 / NCIMB 1408 / VKM B-1430 / H-43)
Subsystem of Path2Models BMID000000140494, a genome-scale metabolic model of Marivirga tractuosa (strain ATCC 23168 / DSM 4126 / NBRC 15989 / NCIMB 1408 / VKM B-1430 / H-43). It holds 15 reactions and 12 genes.
The model assigns no subsystems; reactions are grouped by the KEGG pathway of their KEGG reaction, so a group may be only a fragment of its pathway. Arrows are two-way because the pipeline did not curate directions.

reaction | equation | compartment | EC | gene rule | PMID
Pyridoxamine-5'-phosphate:oxygen oxidoreductase (deaminating) | H2O + pyridoxamine 5'-phosphate(1-) + dioxygen ⇌ NH4(+) + pyridoxal 5'-phosphate + hydrogen peroxide | intracellular | 1.4.3.5 | Ftrac_0220 or MetaCyc_GI2X_225_MONOMER | -
Pyridoxamine:oxygen oxidoreductase (deaminating) | H2O + dioxygen + pyridoxaminium(1+) ⇌ NH4(+) + hydrogen peroxide + pyridoxal | intracellular | 1.4.3.5 | Ftrac_0220 | -
Pyridoxine:oxygen oxidoreductase (deaminating) | dioxygen + pyridoxine ⇌ hydrogen peroxide + pyridoxal | intracellular | 1.1.3.12, 1.4.3.5 | Ftrac_0220 | -
Pyridoxine:NADP+ 4-oxidoreductase | H(+) + pyridoxal + NADPH ⇌ pyridoxine + NADP(+) | intracellular | 1.1.1.65 | Ftrac_0220 | -
ATP:pyridoxine 5'-phosphotransferase | H(+) + pyridoxine 5'-phosphate(2-) + ADP ⇌ ATP + pyridoxine | intracellular | 2.7.1.-, 2.7.1.35 | - | -
ATP:pyridoxal 5'-phosphotransferase | H(+) + pyridoxal 5'-phosphate + ADP ⇌ ATP + pyridoxal | intracellular | 2.7.1.35 | - | -
Pyridoxine 5-phosphate:oxygen oxidoreductase | dioxygen + pyridoxine 5'-phosphate(2-) ⇌ pyridoxal 5'-phosphate + hydrogen peroxide | intracellular | 1.4.3.5 | Ftrac_0220 or MetaCyc_GI2X_225_MONOMER | -
pyridoxine 5'-phosphate synthase | H(+) + 2 H2O + pyridoxine 5'-phosphate(2-) + phosphate ⇌ 3-ammonio-2-oxopropyl phosphate(1-) + 1-deoxy-D-xylulose 5-phosphate(2-) | intracellular | 2.6.99.2 | Ftrac_1784 or MetaCyc_GI2X_1815_MONOMER | -
R07406 | 2 H(+) + (2S)-2-amino-3-oxo-4-(phosphonatooxy)butanoate ⇌ 3-ammonio-2-oxopropyl phosphate(1-) + CO(2) | intracellular | 1.1.1.262 | - | -
ATP:pyridoxal 5'-phosphotransferase | H(+) + pyridoxamine 5'-phosphate(1-) + ADP ⇌ ATP + pyridoxaminium(1+) | intracellular | 2.7.1.35 | - | -
O-Phospho-4-hydroxy-L-threonine phospho-lyase (adding water) | H2O + 4-(phosphonooxy)-L-threonine ⇌ 4-hydroxy-L-threonine + phosphate | intracellular | 4.2.3.1 | Ftrac_2864 | -
NAD-dependent threonine 4-phosphate dehydrogenase | 2 H(+) + NADH(2-) + (2S)-2-amino-3-oxo-4-(phosphonatooxy)butanoate ⇌ 4-(phosphonooxy)-L-threonine + NAD(+) | intracellular | 1.1.1.262 | Ftrac_3196 or MetaCyc_GI2X_3239_MONOMER | -
4-phospho-D-erythronate:NAD+ 2-oxidoreductase | H(+) + NADH(2-) + (R)-3-hydroxy-2-oxo-4-(phosphonatoooxy)butanoate ⇌ 4-O-phosphonato-D-erythronate(3-) + NAD(+) | intracellular | 1.1.1.290 | MetaCyc_GI2X_3236_MONOMER | -
D-erythrose 4-phosphate:NAD+ oxidoreductase | H2O + D-erythrose 4-phosphate(2-) + NAD(+) ⇌ 2 H(+) + NADH(2-) + 4-O-phosphonato-D-erythronate(3-) | intracellular | 1.2.1.72 | MetaCyc_GI2X_65_MONOMER | -
O-Phospho-4-hydroxy-L-threonine:2-oxoglutarate aminotransferase | 2-oxoglutarate + 4-(phosphonooxy)-L-threonine ⇌ (R)-3-hydroxy-2-oxo-4-(phosphonatoooxy)butanoate + L-glutamate | intracellular | 2.6.1.52 | Ftrac_1082 or Ftrac_3722 or MetaCyc_GI2X_1099_MONOMER | -

Genes: Ftrac_0220, MetaCyc_GI2X_225_MONOMER, Ftrac_2864, Ftrac_3196, MetaCyc_GI2X_3239_MONOMER, Ftrac_1082, Ftrac_3722, MetaCyc_GI2X_1099_MONOMER, Ftrac_1784, MetaCyc_GI2X_1815_MONOMER, MetaCyc_GI2X_3236_MONOMER, MetaCyc_GI2X_65_MONOMER